# Cardiolipin Biosynthesis CL(18:1(11Z)/16:1(9Z)/18:1(9Z)/18:0) (SMP0069927, PW070941)

Organism: Mus musculus
Category: Metabolic
Propagated by homology from PW029345

## Description
Cardiolipin (CL) is an important component of the inner mitochondrial membrane where it constitutes about 20% of the total lipid composition. It is essential for the optimal function of numerous enzymes that are involved in mitochondrial energy metabolism (Wikipedia). Cardiolipin biosynthesis occurs mainly in the mitochondria, but there also exists an alternative synthesis route for CDP-diacylglycerol that takes place in the endoplasmic reticulum. This second route may supplement this pathway. All membrane-localized enzymes are coloured dark green in the image. First, dihydroxyacetone phosphate (or glycerone phosphate) from glycolysis is used by the cytosolic enzyme glycerol-3-phosphate dehydrogenase [NAD(+)] to synthesize sn-glycerol 3-phosphate. Second, the mitochondrial outer membrane enzyme glycerol-3-phosphate acyltransferase esterifies an acyl-group to the sn-1 position of sn-glycerol 3-phosphate to form 1-acyl-sn-glycerol 3-phosphate (lysophosphatidic acid or LPA). Third, the enzyme 1-acyl-sn-glycerol-3-phosphate acyltransferase converts LPA into phosphatidic acid (PA or 1,2-diacyl-sn-glycerol 3-phosphate) by esterifying an acyl-group to the sn-2 position of the glycerol backbone. PA is then transferred to the inner mitochondrial membrane to continue cardiolipin synthesis. Fourth, magnesium-dependent phosphatidate cytidylyltransferase catalyzes the conversion of PA into CDP-diacylglycerol. Fifth, CDP-diacylglycerol--glycerol-3-phosphate 3-phosphatidyltransferase synthesizes phosphatidylglycerophosphate (PGP). Sixth, phosphatidylglycerophosphatase and protein-tyrosine phosphatase dephosphorylates PGP to form phosphatidylglycerol (PG). Last, cardiolipin synthase catalyzes the synthesis of cardiolipin by transferring a phosphatidyl group from a second CDP-diacylglycerol to PG. It requires a divalent metal cation cofactor.

## Proteins
Glycerol-3-phosphate acyltransferase 1, mitochondrial (Gpam, Q61586); Phosphatidylglycerophosphatase and protein-tyrosine phosphatase 1 (Ptpmt1, Q66GT5); CDP-diacylglycerol--glycerol-3-phosphate 3-phosphatidyltransferase, mitochondrial (Pgs1, Q8BHF7); Phosphatidate cytidylyltransferase 2 (Cds2, Q99L43); 1-acyl-sn-glycerol-3-phosphate acyltransferase epsilon (Agpat5, Q9D1E8); Cardiolipin synthase (CMP-forming) (Crls1, Q80ZM8); Glycerol-3-phosphate dehydrogenase [NAD(+)], cytoplasmic (Gpd1, P13707)

## Metabolites
CDP-DG(18:1(11Z)/16:1(9Z)); CDP-DG(18:1(9Z)/18:0); CL(18:1(11Z)/16:1(9Z)/18:1(9Z)/18:0); Coenzyme A; Cytidine monophosphate; Cytidine triphosphate; Dihydroxyacetone phosphate; Glycerol 3-phosphate; Hydrogen Ion; LPA(18:1(11Z)/0:0); NAD; NADH; PA(18:1(11Z)/16:1(9Z)); PG(18:1(11Z)/16:1(9Z)); PGP(18:1(11Z)/16:1(9Z)); Palmitoleyl-CoA; Phosphate; Pyrophosphate; Water; cis-Vaccenoyl-CoA

## Steps
1. NADH + Dihydroxyacetone phosphate + Hydrogen Ion => NAD + Glycerol 3-phosphate; catalyst: Glycerol-3-phosphate dehydrogenase [NAD(+)], cytoplasmic (Gpd1)
2. Glycerol 3-phosphate + cis-Vaccenoyl-CoA => Coenzyme A + LPA(18:1(11Z)/0:0); catalyst: Glycerol-3-phosphate acyltransferase 1, mitochondrial (Gpam)
3. Palmitoleyl-CoA + LPA(18:1(11Z)/0:0) => Coenzyme A + PA(18:1(11Z)/16:1(9Z)); catalyst: 1-acyl-sn-glycerol-3-phosphate acyltransferase epsilon (Agpat5)
4. Transport: PA(18:1(11Z)/16:1(9Z)) [Mitochondrial Outer Membrane] => PA(18:1(11Z)/16:1(9Z)) [Mitochondrial Inner Membrane]
5. Cytidine triphosphate + PA(18:1(11Z)/16:1(9Z)) => CDP-DG(18:1(11Z)/16:1(9Z)) + Pyrophosphate; catalyst: Phosphatidate cytidylyltransferase 2 (Cds2); EC 2.7.7.41
6. CDP-DG(18:1(11Z)/16:1(9Z)) + Glycerol 3-phosphate => Cytidine monophosphate + PGP(18:1(11Z)/16:1(9Z)); catalyst: CDP-diacylglycerol--glycerol-3-phosphate 3-phosphatidyltransferase, mitochondrial (Pgs1); EC 2.7.8.5
7. Water + PGP(18:1(11Z)/16:1(9Z)) => PG(18:1(11Z)/16:1(9Z)) + Phosphate; catalyst: Phosphatidylglycerophosphatase and protein-tyrosine phosphatase 1 (Ptpmt1)
8. PG(18:1(11Z)/16:1(9Z)) + CDP-DG(18:1(9Z)/18:0) => Cytidine monophosphate + CL(18:1(11Z)/16:1(9Z)/18:1(9Z)/18:0); catalyst: Cardiolipin synthase (CMP-forming) (Crls1)

## Linked pathways
Glycolysis via Dihydroxyacetone phosphate

## References
PMID 22409430